One subsystem of GCA_023347275.1 (dienerlab/2026_strain_course), a genome-scale metabolic model of an organism or community that the file does not name: 21 reactions and 2 genes.

reaction | equation | compartment | EC | gene rule | PMID
Succinyl-CoA:acetyl-CoA C-acyltransferase | CoA + 3-Oxoadipyl-CoA => Acetyl-CoA + Succinyl-CoA | cytosol | 2.3.1.16, 2.3.1.9 | CP094468_1_797 | -
Acetyl-CoA:acetyl-CoA C-acetyltransferase | 2 Acetyl-CoA <=> CoA + Acetoacetyl-CoA | cytosol | 2.3.1.16, 2.3.1.9 | CP094468_1_797 | -
acetyl-CoA:propanoyl-CoA 2-C-acetyltransferase | Acetyl-CoA + Propionyl-CoA <=> CoA + 2-Methylacetoacetyl-CoA | cytosol | 2.3.1.16, 2.3.1.9 | CP094468_1_797 | -
butanoyl-CoA:acetyl-CoA C-butanoyltransferase | Acetyl-CoA + Butyryl-CoA <=> CoA + 3-Oxohexanoyl-CoA | cytosol | 2.3.1.16, 2.3.1.9 | CP094468_1_797 | -
Octanoyl-CoA:acetyl-CoA C-acyltransferase | Acetyl-CoA + Octanoyl-CoA <=> CoA + 3-Oxodecanoyl-CoA | cytosol | 2.3.1.16, 2.3.1.9 | CP094468_1_797 | -
myristoyl-CoA:acetylCoA C-myristoyltransferase | Acetyl-CoA + Myristoyl-CoA <=> CoA + 3-Oxopalmitoyl-CoA | cytosol | 2.3.1.16, 2.3.1.9 | CP094468_1_797 | -
Decanoyl-CoA:acetyl-CoA C-acyltransferase | Acetyl-CoA + Decanoyl-CoA <=> CoA + 3-Oxododecanoyl-CoA | cytosol | 2.3.1.16, 2.3.1.9 | CP094468_1_797 | -
Hexanoyl-CoA:acetyl-CoA C-acyltransferase | Acetyl-CoA + Hexanoyl-CoA <=> CoA + 3-Oxooctanoyl-CoA | cytosol | 2.3.1.16, 2.3.1.9 | CP094468_1_797 | -
rxn03796 | CoA + Benzoyl acetyl-CoA <=> H+ + Acetyl-CoA + Benzoyl-CoA | cytosol | 2.3.1.16, 2.3.1.9 | CP094468_1_797 | -
Acyl-CoA:acetyl-CoA C-acyltransferase | Acetyl-CoA + Acyl-CoA <=> CoA + 3-Oxoacyl-CoA | cytosol | 2.3.1.16, 2.3.1.9 | CP094468_1_797 | -
Lauroyl-CoA:acetyl-CoA C-acyltransferase | Acetyl-CoA + Lauroyl-CoA <=> CoA + 3-Oxotetradecanoyl-CoA | cytosol | 2.3.1.16, 2.3.1.9 | CP094468_1_797 | -
rxn07681 | Acetyl-CoA + OPC6-CoA <=> CoA + 3-Oxo-OPC8-CoA | cytosol | 2.3.1.16, 2.3.1.9 | CP094468_1_797 | -
rxn07685 | Acetyl-CoA + OPC4-CoA <=> CoA + 3-Oxo-OPC6-CoA | cytosol | 2.3.1.16, 2.3.1.9 | CP094468_1_797 | -
rxn07689 | Acetyl-CoA + (+)-7-Isojasmonic acid CoA <=> CoA + 3-Oxo-OPC4-CoA | cytosol | 2.3.1.16, 2.3.1.9 | CP094468_1_797 | -
rxn07727 | Acetyl-CoA + (4Z,7Z,10Z,13Z,16Z,19Z)-Docosahexaenoyl-CoA <=> CoA + (6Z,9Z,12Z,15Z,18Z,21Z)-3-Oxotetracosahexa-6,9,12,15,18,21-enoyl-CoA | cytosol | 2.3.1.16, 2.3.1.9 | CP094468_1_797 | -
rxn07743 | Acetyl-CoA + (4Z,7Z,10Z,13Z,16Z)-Docosapentaenoyl-CoA <=> CoA + (6Z,9Z,12Z,15Z,18Z)-3-Oxotetracosapenta-6,9,12,15,18-enoyl-CoA | cytosol | 2.3.1.16, 2.3.1.9 | CP094468_1_797 | -
7-methyl-3-oxo-6-octenoyl-CoA:acetyl-CoA C-acyltransferase | CoA + 7-Methyl-3-oxo-6-octenoyl-CoA <=> Acetyl-CoA + 5-Methylhex-4-enoyl-CoA | cytosol | 2.3.1.16, 2.3.1.9 | CP094468_1_797 | -
3-methylcrotonyl-CoA:acetyl-CoA C-acyltransferase | CoA + 5-Methyl-3-oxo-4-hexenoyl-CoA <=> H+ + Acetyl-CoA + Dimethylacryloyl-CoA | cytosol | 2.3.1.16, 2.3.1.9 | CP094468_1_797 | -
acetyl-CoA C-acyltransferase, putative / 3-ketoacyl-CoA thiolase, putative | CoA + 3alpha,7alpha-Dihydroxy-5beta-24-oxocholestanoyl-CoA => Propionyl-CoA + Chenodeoxyglycocholoyl-CoA | cytosol | 2.3.1.16, 2.3.1.9 | CP094468_1_797 | -
ATP:(R)-glycerate 2-phosphotransferase | ATP + Glycerate => H+ + ADP + 2-Phospho-D-glycerate | cytosol | 2.7.1.165 | CP094468_1_2014 | -
3-ketoacyl-CoA thiolase | CoA + 3-Oxostearoyl-CoA => H+ + Acetyl-CoA + Palmitoyl-CoA | cytosol | 2.3.1.16, 2.3.1.9 | CP094468_1_797 | -

Subsystem: 2-deoxy-D-ribose degradation II